One subsystem of P3_H11 (Mvgnu/glyclact), a genome-scale metabolic model of an organism or community that the file does not name: 85 reactions and 64 genes.
The model file names no subsystems; reactions are grouped by the subsystem or pathway that their identifiers have in BiGG, VMH, KEGG or MetaCyc, so a group may be only a fragment of its pathway.

1. 4-amino-4-deoxychorismate synthase, EC 2.6.1.85
   Chorismate + L-Glutamine -> 4-amino-4-deoxychorismate + L-Glutamate  (cytosol)
   Genes: FBBCLEJG_01325 and FBBCLEJG_01326
   Rhea 11672, 11673; KEGG R01716; MetaNetX MNXR95440

2. 4-aminobenzoate synthase, EC 4.1.3.38
   4-amino-4-deoxychorismate -> 4-Aminobenzoate + H+ + Pyruvate  (cytosol)
   Genes: FBBCLEJG_01879 or (FBBCLEJG_01325 and FBBCLEJG_01326)
   Rhea 16201, 16202; KEGG R05553; MetaNetX MNXR95436

3. 1-deoxy-D-xylulose 5-phosphate synthase, EC 2.2.1.7
   Glyceraldehyde 3-phosphate + H+ + Pyruvate -> CO2 + 1-deoxy-D-xylulose 5-phosphate  (cytosol)
   Genes: FBBCLEJG_00844
   Rhea 12605, 12606; KEGG R05636; MetaNetX MNXR97831

4. 1-deoxy-D-xylulose reductoisomerase, EC 1.1.1.267
   1-deoxy-D-xylulose 5-phosphate + H+ + NADPH -> 2-C-methyl-D-erythritol 4-phosphate + NADP+  (cytosol)
   Rhea 13717, 13718; KEGG R05688; MetaNetX MNXR97830

5. Dihydrofolate synthase, EC 6.3.2.12, 6.3.2.17
   ATP + Dihydropteroate + L-Glutamate -> ADP + 7,8-Dihydrofolate + H+ + Phosphate  (cytosol)
   Genes: FBBCLEJG_00647
   Rhea 23584, 23585; KEGG R02237; MetaNetX MNXR140043

6. Dihydrofolate reductase, EC 1.5.1.3
   7,8-Dihydrofolate + H+ + NADPH <-> NADP+ + 5,6,7,8-Tetrahydrofolate  (cytosol)
   Genes: FBBCLEJG_00639 or FBBCLEJG_01015
   Rhea 15009, 15010; KEGG R00939; MetaNetX MNXR97401

7. S-adenosylmethione:2-demthylmenaquinole methyltransferase (menaquinone 8), EC 2.1.1.163
   2-Demethylmenaquinol 8 + S-Adenosyl-L-methionine -> S-Adenosyl-L-homocysteine + H+ + Menaquinol 8  (cytosol)
   Genes: FBBCLEJG_02340
   Rhea 30063, 30064; MetaNetX MNXR95819

8. S-adenosylmethione:2-demethylmenaquinone methyltransferase
   2-Demethylmenaquinone 8 + S-Adenosyl-L-methionine -> S-Adenosyl-L-homocysteine + H+ + Menaquinone 8  (cytosol)
   Genes: FBBCLEJG_00840
   MetaNetX MNXR95823

9. 5-amino-6-(5-phosphoribosylamino)uracil reductase, EC 1.1.1.193
   5-Amino-6-(5'-phosphoribosylamino)uracil + H+ + NADPH -> 5-Amino-6-(5'-phosphoribitylamino)uracil + NADP+  (cytosol)
   Genes: FBBCLEJG_01704
   Rhea 17845, 17846; KEGG R03458; MetaNetX MNXR95898

10. Pyrimidine phosphatase, EC 3.1.3.-, 3.1.3.104
   5-Amino-6-(5'-phosphoribitylamino)uracil + H2O -> 4-(1-D-Ribitylamino)-5-aminouracil + Phosphate  (cytosol)
   Genes: FBBCLEJG_01338
   Rhea 25197, 25198; KEGG R07280; MetaNetX MNXR96145

11. Riboflavin synthase, EC 2.5.1.78, 2.5.1.9
   4-(1-D-Ribitylamino)-5-aminouracil + 3,4-dihydroxy-2-butanone 4-phosphate -> 6,7-Dimethyl-8-(1-D-ribityl)lumazine + 2 H2O + Phosphate  (cytosol)
   Genes: FBBCLEJG_01705
   KEGG R04457; MetaNetX MNXR97501

12. Riboflavin synthase, EC 2.5.1.9
   2 6,7-Dimethyl-8-(1-D-ribityl)lumazine -> 4-(1-D-Ribitylamino)-5-aminouracil + Riboflavin C17H20N4O6  (cytosol)
   Genes: FBBCLEJG_01707
   Rhea 20772, 20773; KEGG R00066; MetaNetX MNXR103430

13. Flavin reductase, EC 1.5.1.30, 1.5.1.41
   H+ + NADPH + Riboflavin C17H20N4O6 -> NADP+ + Reduced riboflavin  (cytosol)
   Genes: FBBCLEJG_01907
   Rhea 19377, 19378; KEGG R05707; MetaNetX MNXR99601

14. Riboflavin kinase, EC 2.7.1.26
   ATP + Riboflavin C17H20N4O6 -> ADP + FMN C17H19N4O9P + H+  (cytosol)
   Genes: FBBCLEJG_00615
   Rhea 14357, 14358; KEGG R00549; MetaNetX MNXR103429

15. FMN adenylyltransferase, EC 2.7.7.2
   ATP + FMN C17H19N4O9P + H+ -> FAD + Diphosphate  (cytosol)
   Genes: FBBCLEJG_00615
   Rhea 17237, 17238; KEGG R00161; MetaNetX MNXR95501

16. FMN reductase, EC 1.5.1.-, 1.5.1.36, 1.5.1.39, 1.5.1.41, 1.5.1.42
   FMN C17H19N4O9P + H+ + NADH -> Reduced FMN + NAD+  (cytosol)
   Genes: FBBCLEJG_00862
   Rhea 21620, 21621; KEGG R05705; MetaNetX MNXR99607

17. FMN reductase, EC 1.5.1.-, 1.5.1.38, 1.5.1.39
   FMN C17H19N4O9P + H+ + NADPH -> Reduced FMN + NADP+  (cytosol)
   Genes: FBBCLEJG_01907
   Rhea 21624, 21625; KEGG R05706; MetaNetX MNXR99597

18. 3,4-Dihydroxy-2-butanone-4-phosphate synthase, EC 4.1.99.12
   D-Ribulose 5-phosphate -> 3,4-dihydroxy-2-butanone 4-phosphate + Formate  (cytosol)
   Genes: FBBCLEJG_01706
   KEGG R07281; MetaNetX MNXR97178

19. 2 3 dihydroxybenzoylserine hydrolase
   2,3-dihydroxybenzoylserine + H2O -> 2,3-Dihydroxybenzoate + L-Serine  (cytosol)
   MetaNetX MNXR97370

20. 2,3-dihydro-2,3-dihydroxybenzoate dehydrogenase, EC 1.3.1.28
   2,3-Dihydro-2,3-dihydroxybenzoate + NAD+ <-> 2,3-Dihydroxybenzoate + H+ + NADH  (cytosol)
   Genes: FBBCLEJG_00961
   Rhea 23824, 23825; KEGG R01505; MetaNetX MNXR97368

21. FAD reductase, EC 1.5.1.30, 1.5.1.45
   FAD + H+ + NADPH -> FADH2 + NADP+  (cytosol)
   Genes: FBBCLEJG_01907
   Rhea 30151, 30152; KEGG R09520; MetaNetX MNXR99216

22. GDP diphosphokinase, EC 2.7.6.5
   ATP + GDP -> AMP + H+ + Guanosine 3',5'-bis(diphosphate)  (cytosol)
   Genes: FBBCLEJG_01581
   Rhea 28098, 28099; MetaNetX MNXR100088

23. Guanosine-3',5'-bis(diphosphate) 3'-diphosphatase, EC 3.1.7.2
   H2O + Guanosine 3',5'-bis(diphosphate) -> GDP + Diphosphate  (cytosol)
   Genes: FBBCLEJG_01581
   Rhea 14253, 14254; KEGG R00336; MetaNetX MNXR103109

24. Glutamyl-tRNA reductase, EC 1.2.1.70
   L-Glutamyl-tRNA(Glu) + H+ + NADPH -> L-Glutamate 1-semialdehyde + NADP+ + TRNA (Glu)  (cytosol)
   KEGG R04109; MetaNetX MNXR100294

25. GSEALD
   L-Glutamate 1-semialdehyde + H2O + NADP+ -> L-Glutamate + 2 H+ + NADPH  (cytosol)

26. Glutathione oxidoreductase, EC 1.8.1.7
   Oxidized glutathione + H+ + NADPH <-> 2 Reduced glutathione + NADP+  (cytosol)
   Genes: FBBCLEJG_01552
   Rhea 11740, 11741; KEGG R00115; MetaNetX MNXR100098

27. Formaldehyde glutathione ligase (spontaneous), EC 4.4.1.22
   Formaldehyde + Reduced glutathione <-> Hydroxymethylglutathione  (cytosol)
   Genes: none (spontaneous)
   Rhea 22488, 22489; KEGG R06982; MetaNetX MNXR99239

28. Formaldehyde dehydrogenase, EC 1.1.1.284
   Hydroxymethylglutathione + NAD+ <-> S-Formylglutathione + H+ + NADH  (cytosol)
   Rhea 19985, 19986; KEGG R06983; MetaNetX MNXR99237

29. S-Formylglutathione hydralase, EC 3.1.2.12
   S-Formylglutathione + H2O -> Formate + Reduced glutathione + H+  (cytosol)
   Genes: FBBCLEJG_00945
   Rhea 14961, 14962; KEGG R00527; MetaNetX MNXR104357

30. Glutathione hydralase (periplasmic), EC 3.4.19.13
   Reduced glutathione + H2O -> Cys Gly + L-Glutamate  (periplasm)
   Rhea 28807, 28808; KEGG R00494; MetaNetX MNXR100136

31. GTP cyclohydrolase I, EC 3.5.4.16
   GTP + H2O -> 2-Amino-4-hydroxy-6-(erythro-1,2,3-trihydroxypropyl)dihydropteridine triphosphate + Formate + H+  (cytosol)
   Genes: FBBCLEJG_00644
   Rhea 17473, 17474; KEGG R00424; MetaNetX MNXR100453

32. Dihydroneopterin triphosphate pyrophosphatase, EC 3.6.1.67
   2-Amino-4-hydroxy-6-(erythro-1,2,3-trihydroxypropyl)dihydropteridine triphosphate + H2O -> Dihydroneopterin monophosphate + H+ + Diphosphate  (cytosol)
   Genes: FBBCLEJG_00292 or FBBCLEJG_01953 or FBBCLEJG_02058 or FBBCLEJG_02364
   Rhea 25302, 25303; KEGG R04638; MetaNetX MNXR97680

33. Dihydroneopterin monophosphate dephosphorylase, EC 3.6.1.-
   Dihydroneopterin monophosphate + H2O -> Dihydroneopterin + Phosphate  (cytosol)
   Genes: FBBCLEJG_01953 or FBBCLEJG_02364
   Rhea 25306, 25307; KEGG R04621; MetaNetX MNXR126238

34. GTP diphosphokinase, EC 2.7.6.5
   ATP + GTP -> AMP + Guanosine 3'-diphosphate 5'-triphosphate + H+  (cytosol)
   Genes: FBBCLEJG_00092 or FBBCLEJG_00439
   Rhea 22088, 22089; KEGG R00429; MetaNetX MNXR100457

35. Guanosine-5'-triphosphate,3'-diphosphate diphosphatase, EC 3.6.1.11, 3.6.1.40
   Guanosine 3'-diphosphate 5'-triphosphate + H2O -> H+ + Phosphate + Guanosine 3',5'-bis(diphosphate)  (cytosol)
   Rhea 13073, 13074; KEGG R03409; MetaNetX MNXR100099

36. Hydroxyethylthiazole kinase, EC 2.7.1.50
   4-Methyl-5-(2-hydroxyethyl)-thiazole + ATP -> 4-Methyl-5-(2-phosphoethyl)-thiazole + ADP + H+  (cytosol)
   Genes: FBBCLEJG_01382
   Rhea 24212, 24213; KEGG R04448; MetaNetX MNXR100611

37. Thiamine-phosphate diphosphorylase, EC 2.5.1.3
   2-Methyl-4-amino-5-hydroxymethylpyrimidine diphosphate + 4-Methyl-5-(2-phosphoethyl)-thiazole + H+ -> Diphosphate + Thiamin monophosphate  (cytosol)
   Genes: FBBCLEJG_01384
   Rhea 22328, 22329; KEGG R03223; MetaNetX MNXR104908

38. Thiamine-phosphate kinase, EC 2.7.4.16
   ATP + Thiamin monophosphate -> ADP + Thiamine diphosphate  (cytosol)
   Rhea 15913, 15914; KEGG R00617; MetaNetX MNXR104907

39. Hydroxymethylpyrimidine kinase (ATP), EC 2.7.1.49
   4-Amino-5-hydroxymethyl-2-methylpyrimidine + ATP -> 4-Amino-2-methyl-5-phosphomethylpyrimidine + ADP + H+  (cytosol)
   Genes: FBBCLEJG_00513 or FBBCLEJG_01383
   MetaNetX MNXR143164

40. Phosphomethylpyrimidine kinase, EC 2.7.4.7
   4-Amino-2-methyl-5-phosphomethylpyrimidine + ATP -> 2-Methyl-4-amino-5-hydroxymethylpyrimidine diphosphate + ADP  (cytosol)
   Genes: FBBCLEJG_00513 or FBBCLEJG_01383
   MetaNetX MNXR143305

41. 2-Methyl-4-amino-5-hydroxymethylpyrimidine diphosphatase
   2-Methyl-4-amino-5-hydroxymethylpyrimidine diphosphate + H2O -> 4-Amino-2-methyl-5-phosphomethylpyrimidine + H+ + Phosphate  (cytosol)
   Genes: FBBCLEJG_00827
   MetaNetX MNXR142616

42. Isochorismate synthase, EC 5.4.4.2
   Chorismate <-> Isochorismate  (cytosol)
   Genes: FBBCLEJG_01441
   Rhea 18985, 18986; KEGG R01717; MetaNetX MNXR100784

43. Isochorismatase, EC 3.3.2.1
   H2O + Isochorismate -> 2,3-Dihydro-2,3-dihydroxybenzoate + Pyruvate  (cytosol)
   Genes: FBBCLEJG_01150 or FBBCLEJG_01661
   Rhea 11112, 11113; KEGG R03037; MetaNetX MNXR100785

44. 2-succinyl-5-enolpyruvyl-6-hydroxy-3-cyclohexene-1-carboxylate synthase, EC 2.2.1.9
   2-Oxoglutarate + H+ + Isochorismate -> 2-succinyl-5-enolpyruvyl-6-hydroxy-3-cyclohexene-1-carboxylate + CO2  (cytosol)
   Rhea 25593, 25594; KEGG R08165; MetaNetX MNXR104329

45. 2-succinyl-6-hydroxy-2,4-cyclohexadiene 1-carboxylate synthase, EC 4.2.99.20
   2-succinyl-5-enolpyruvyl-6-hydroxy-3-cyclohexene-1-carboxylate -> 2-Succinyl-6-hydroxy-2,4-cyclohexadiene-1-carboxylate + Pyruvate  (cytosol)
   Genes: FBBCLEJG_01439
   Rhea 25597, 25598; KEGG R08166; MetaNetX MNXR111742

46. O-succinylbenzoate-CoA synthase, EC 4.2.1.113
   2-Succinyl-6-hydroxy-2,4-cyclohexadiene-1-carboxylate -> H2O + O-Succinylbenzoate  (cytosol)
   Genes: FBBCLEJG_01436
   Rhea 10196, 10197; KEGG R04031; MetaNetX MNXR108605

47. O-succinylbenzoate-CoA ligase, EC 6.2.1.26
   ATP + CoA + O-Succinylbenzoate -> AMP + Diphosphate + O-Succinylbenzoyl-CoA  (cytosol)
   Genes: FBBCLEJG_01437
   Rhea 17009, 17010; KEGG R04030; MetaNetX MNXR104612

48. Naphthoate synthase, EC 4.1.3.36
   O-Succinylbenzoyl-CoA -> CoA + 1,4-Dihydroxy-2-naphthoate  (cytosol)
   Genes: FBBCLEJG_01438
   Rhea 15525, 15526; KEGG R04150; MetaNetX MNXR102012

49. Lipoyl-adenylate protein ligase
   Lipoyl-AMP -> AMP + Lipoate (protein bound)  (cytosol)
   Genes: FBBCLEJG_00047
   MetaNetX MNXR101080

50. L threonine kinase, EC 2.7.1.177
   ATP + L-Threonine -> ADP + H+ + L-Threonine O-3-phosphate  (cytosol)
   Genes: FBBCLEJG_02250
   Rhea 33707, 33708; KEGG R06531; MetaNetX MNXR101251

51. 2-C-methyl-D-erythritol 2,4-cyclodiphosphate synthase, EC 4.6.1.12
   2-phospho-4-(cytidine 5'-diphospho)-2-C-methyl-D-erythritol -> 2-C-methyl-D-erythritol 2,4-cyclodiphosphate + CMP  (cytosol)
   Rhea 23864, 23865; KEGG R05637; MetaNetX MNXR101424

52. 2C-methyl-D-erythritol 2,4 cyclodiphosphate dehydratase
   2-C-methyl-D-erythritol 2,4-cyclodiphosphate + NADH -> 1-hydroxy-2-methyl-2-(E)-butenyl 4-diphosphate + H2O + NAD+  (cytosol)
   MetaNetX MNXR101448

53. 1-hydroxy-2-methyl-2-(E)-butenyl 4-diphosphate reductase (dmpp), EC 1.17.1.2
   1-hydroxy-2-methyl-2-(E)-butenyl 4-diphosphate + H+ + NADH -> Dimethylallyl diphosphate + H2O + NAD+  (cytosol)
   Genes: FBBCLEJG_01543
   MetaNetX MNXR97524

54. Dimethylallyltranstransferase, EC 2.5.1.1
   Dimethylallyl diphosphate + Isopentenyl diphosphate -> Geranyl diphosphate + Diphosphate  (cytosol)
   Genes: FBBCLEJG_01566
   Rhea 22408, 22409; KEGG R01658; MetaNetX MNXR97512

55. Geranyltranstransferase, EC 2.5.1.10
   Geranyl diphosphate + Isopentenyl diphosphate -> Farnesyl diphosphate + Diphosphate  (cytosol)
   Genes: FBBCLEJG_01566
   Rhea 19361, 19362; KEGG R02003; MetaNetX MNXR99634

56. Undecaprenyl diphosphate synthase, EC 2.5.1.31
   Farnesyl diphosphate + 8 Isopentenyl diphosphate + H+ -> 8 Diphosphate + Undecaprenyl diphosphate  (cytosol)
   Genes: FBBCLEJG_01220 and FBBCLEJG_01298
   MetaNetX MNXR105043

57. Isopentenyl-diphosphate D-isomerase, EC 5.3.3.2
   Isopentenyl diphosphate <-> Dimethylallyl diphosphate  (cytosol)
   Genes: FBBCLEJG_00480
   Rhea 23284, 23285; KEGG R01123; MetaNetX MNXR100796

58. 1-hydroxy-2-methyl-2-(E)-butenyl 4-diphosphate reductase (ipdp), EC 1.17.1.2
   1-hydroxy-2-methyl-2-(E)-butenyl 4-diphosphate + H+ + NADH -> H2O + Isopentenyl diphosphate + NAD+  (cytosol)
   Genes: FBBCLEJG_01543
   MetaNetX MNXR100874

59. NAD diphosphatase, EC 3.6.1.22, 3.6.1.9
   H2O + NAD+ -> AMP + 2 H+ + NMN  (cytosol)
   Genes: FBBCLEJG_00573
   Rhea 11800, 11801; KEGG R00103; MetaNetX MNXR101861

60. Nicotinamide-nucleotide adenylyltransferase, EC 2.7.7.1, 2.7.7.18
   ATP + H+ + NMN -> NAD+ + Diphosphate  (cytosol)
   Genes: FBBCLEJG_00295 or FBBCLEJG_00588 or FBBCLEJG_01045
   Rhea 21360, 21361; KEGG R00137; MetaNetX MNXR95841

61. NAD kinase, EC 2.7.1.23
   ATP + NAD+ -> ADP + H+ + NADP+  (cytosol)
   Genes: FBBCLEJG_00440
   Rhea 18629, 18630; KEGG R00104; MetaNetX MNXR101882

62. NAD nucleosidase, EC 3.2.2.5, 3.2.2.6, 3.5.1.-
   H2O + NAD+ -> ADPribose + H+ + Nicotinamide  (cytosol)
   Rhea 16301, 16302; KEGG R00102; MetaNetX MNXR101888

63. Nicotinamidase, EC 3.5.1.19
   H2O + Nicotinamide -> Nicotinate + Ammonium  (cytosol)
   Genes: FBBCLEJG_00336 or FBBCLEJG_01698
   Rhea 14545, 14546; KEGG R01268; MetaNetX MNXR101977

64. Nicotinic acid mononucleotide pyrophosphorylase, EC 6.3.4.21
   ATP + H2O + Nicotinate + 5-Phospho-alpha-D-ribose 1-diphosphate -> ADP + Nicotinate D-ribonucleotide + Phosphate + Diphosphate  (cytosol)
   Rhea 36163, 36164; KEGG R01724; MetaNetX MNXR101909

65. NAD synthase (nh3), EC 6.3.1.5, 6.3.5.1
   ATP + Deamino-NAD+ + Ammonium -> AMP + H+ + NAD+ + Diphosphate  (cytosol)
   Genes: FBBCLEJG_00592
   Rhea 21188, 21189; KEGG R00189; MetaNetX MNXR101897

66. PDBL_4
   Dihydroxyacetone phosphate + L-Glutamine + Alpha-D-Ribose 5-phosphate -> L-Glutamate + 3 H2O + H+ + Phosphate + Pyridoxal 5'-phosphate  (cytosol)

67. Pyridoxal 5-phosphate phosphatase, EC 3.1.3.74
   H2O + Pyridoxal 5'-phosphate -> Phosphate + Pyridoxal  (cytosol)
   Genes: FBBCLEJG_00827 or FBBCLEJG_02049
   Rhea 20533, 20534; KEGG R00173; MetaNetX MNXR103368

68. Pantothenate kinase, EC 2.7.1.33
   ATP + (R)-Pantothenate -> D-4'-Phosphopantothenate + ADP + H+  (cytosol)
   Genes: FBBCLEJG_01249
   Rhea 16373, 16374; KEGG R03018; MetaNetX MNXR103050

69. Phosphopantothenate-cysteine ligase, EC 6.3.2.5
   D-4'-Phosphopantothenate + CTP + L-Cysteine -> N-((R)-4-Phosphopantothenoyl)-L-cysteine + CMP + H+ + Diphosphate  (cytosol)
   Genes: FBBCLEJG_01943
   Rhea 19397, 19398; KEGG R04231; MetaNetX MNXR103119

70. Phosphopantothenoylcysteine decarboxylase, EC 4.1.1.36
   N-((R)-4-Phosphopantothenoyl)-L-cysteine + H+ -> CO2 + Pantetheine 4'-phosphate  (cytosol)
   Genes: FBBCLEJG_01943 or FBBCLEJG_01944
   Rhea 16793, 16794; KEGG R03269; MetaNetX MNXR103098

71. Pantetheine-phosphate adenylyltransferase, EC 2.7.7.3
   ATP + H+ + Pantetheine 4'-phosphate -> Dephospho-CoA + Diphosphate  (cytosol)
   Genes: FBBCLEJG_02475
   Rhea 19801, 19802; KEGG R03035; MetaNetX MNXR95892

72. Dephospho-CoA kinase, EC 2.7.1.24
   ATP + Dephospho-CoA -> ADP + CoA + H+  (cytosol)
   Genes: FBBCLEJG_01867
   Rhea 18245, 18246; KEGG R00130; MetaNetX MNXR97762

73. Porphobilinogen synthase, EC 4.2.1.24
   2 5-Amino-4-oxopentanoate -> 2 H2O + H+ + Porphobilinogen  (cytosol)
   Rhea 24064, 24065; KEGG R00036; MetaNetX MNXR103095

74. Hydroxymethylbilane synthase, EC 2.5.1.61, 4.3.1.8
   H2O + 4 Porphobilinogen -> Hydroxymethylbilane + 4 Ammonium  (cytosol)
   Rhea 13185, 13186; KEGG R00084; MetaNetX MNXR100658

75. Uroporphyrinogen-III synthase, EC 4.2.1.75
   Hydroxymethylbilane -> H2O + Uroporphyrinogen III  (cytosol)
   Rhea 18965, 18966; KEGG R03165; MetaNetX MNXR105139

76. Uroporphyrinogen decarboxylase (uroporphyrinogen III), EC 4.1.1.37
   4 H+ + Uroporphyrinogen III -> 4 CO2 + Coproporphyrinogen III  (cytosol)
   Rhea 19865, 19866; KEGG R03197; MetaNetX MNXR105140

77. Coproporphyrinogen oxidase (O2 required), EC 1.3.3.3
   Coproporphyrinogen III + 2 H+ + O2 -> 2 CO2 + 2 H2O + Protoporphyrinogen IX  (cytosol)
   Genes: FBBCLEJG_00626
   Rhea 18257, 18258; KEGG R03220; MetaNetX MNXR96880

78. Protoporphyrinogen oxidase (aerobic), EC 1.3.3.4
   1.5 O2 + Protoporphyrinogen IX -> 3 H2O + Protoporphyrin  (cytosol)
   Genes: FBBCLEJG_01917
   MetaNetX MNXR103128

79. Ferrochelatase, EC 4.99.1.1
   Fe2+ + Protoporphyrin -> 2 H+ + Protoheme  (cytosol)
   Genes: FBBCLEJG_01735
   Rhea 22584, 22585; KEGG R00310; MetaNetX MNXR99471

80. Ribosylnicotinamide kinase, EC 2.7.1.22
   ATP + N Ribosylnicotinamide -> ADP + H+ + NMN  (cytosol)
   Genes: FBBCLEJG_01045
   Rhea 14017, 14018; KEGG R02324; MetaNetX MNXR104069

81. L-aspartate oxidase, EC 1.5.99
   L-Aspartate + Fumarate -> H+ + Iminoaspartate + Succinate  (cytosol)
   Rhea 30043, 30044; MetaNetX MNXR96093

82. Quinolinate synthase, EC 2.5.1.72
   Dihydroxyacetone phosphate + Iminoaspartate -> 2 H2O + Phosphate + Quinolinate  (cytosol)
   Rhea 25888, 25889; KEGG R04292; MetaNetX MNXR103400

83. Nicotinate-nucleotide diphosphorylase (carboxylating), EC 2.4.2.19
   2 H+ + 5-Phospho-alpha-D-ribose 1-diphosphate + Quinolinate -> CO2 + Nicotinate D-ribonucleotide + Diphosphate  (cytosol)
   Rhea 12733, 12734; KEGG R03348; MetaNetX MNXR101980

84. 3-methyl-2-oxobutanoate hydroxymethyltransferase, EC 2.1.2.11
   3-Methyl-2-oxobutanoate + H2O + 5,10-Methylenetetrahydrofolate -> 2-Dehydropantoate + 5,6,7,8-Tetrahydrofolate  (cytosol)
   Rhea 11824, 11825; KEGG R01226; MetaNetX MNXR101702

85. 2-dehydropantoate 2-reductase, EC 1.1.1.169
   2-Dehydropantoate + H+ + NADPH -> NADP+ + (R)-Pantoate  (cytosol)
   Rhea 16233, 16234; KEGG R02472; MetaNetX MNXR97779

Subsystem: Cofactor and Prosthetic Group Biosynthesis